A KEGG organism pathway
Organism: Jeongeupia sp. USM3 (Prokaryotes > Bacteria > Betaproteobacteria > Jeongeupia)
The steps and any description are KEGG's general ones. This genome's genes are matched to them by orthology.
Only part of this genome's gene assignments is listed here.

[Reactions]
* 3-Chloro-2-methyldienelactone => 3-Chloro-2-methylmaleylacetate. 3-Chloro-2-methyldienelactone + H2O <=> 3-Chloro-2-methylmaleylacetate (R09220, EC 3.1.1.45). Catalysed by carboxymethylenebutenolidase: BJP62_04065, BJP62_11230.
* 2-Chloro-5-methyl-cis-dienelactone => 2-Chloro-5-methylmaleylacetate. 2-Chloro-5-methyl-cis-dienelactone + H2O <=> 2-Chloro-5-methylmaleylacetate (R09222, EC 3.1.1.45). Catalysed by carboxymethylenebutenolidase: BJP62_04065, BJP62_11230.

The pathway described above: Toluene degradation - Jeongeupia sp. USM3
KEGG pathway jeu00623
Class: Metabolism > Xenobiotics biodegradation and metabolism
